acetylene degradation in an organism or community that the file does not name
Subsystem of MAGs_co_9042 (ParkinsonLab/ChickenGIT_modeling), a genome-scale metabolic model of an organism or community that the file does not name. It holds 19 reactions and 4 genes.

1. acetyl-CoA:phosphate acetyltransferase (rxn00173_c0), EC 2.3.1.8
   Phosphate + Acetyl-CoA <-> CoA + Acetylphosphate  (cytosol)
   Genes: MAGs_co_9042_fna1_46033_46977

2. ATP:acetate phosphotransferase (rxn00225_c0), EC 2.7.2.1
   ATP + Acetate <-> ADP + Acetylphosphate  (cytosol)
   Genes: MAGs_co_9042_fna1_49776_50954

3. Ethanol:NAD+ oxidoreductase (rxn00543_c0), EC 1.1.1.1
   NAD + Ethanol <-> H+ + NADH + Acetaldehyde  (cytosol)
   Genes: MAGs_co_9042_fna4_63018_61900

4. Glycerol:NAD+ oxidoreductase (rxn00763_c0), EC 1.1.1.1
   NAD + Glycerol <-> H+ + NADH + D-Glyceraldehyde  (cytosol)
   Genes: MAGs_co_9042_fna4_63018_61900

5. Retinol:NAD+ oxidoreductase (rxn01530_c0), EC 1.1.1.1
   NAD + Retinol <-> H+ + NADH + Retinal  (cytosol)
   Genes: MAGs_co_9042_fna4_63018_61900

6. Propane-1,3-diol:NAD+ 1-oxidoreductase (rxn01710_c0), EC 1.1.1.202
   H+ + NADH + Propanal <-> NAD + Optal  (cytosol)
   Genes: MAGs_co_9042_fna4_63051_61906

7. Phenylethylalcohol:NAD+ oxidoreductase (rxn01902_c0), EC 1.1.1.1
   NAD + 2-phenylethanol <-> H+ + NADH + alpha-Tolualdehyde  (cytosol)
   Genes: MAGs_co_9042_fna4_63018_61900

8. 4-Hydroxyphenylethanol:NAD+ oxidoreductase (rxn02996_c0), EC 1.1.1.1
   NAD + Tyrosol <-> H+ + NADH + 4-Hydroxyphenylacetaldehyde  (cytosol)
   Genes: MAGs_co_9042_fna4_63018_61900

9. rxn03282 (rxn03282_c0), EC 1.1.1.1
   NAD + 5beta-Cholestane-3alpha,7alpha,26-triol <-> H+ + NADH + 3alpha,7alpha-Dihydroxy-5beta-cholestan-26-al  (cytosol)
   Genes: MAGs_co_9042_fna4_63018_61900

10. 3,4-Dihydroxyphenylethyleneglycol:NAD+ oxidoreductase (rxn03333_c0), EC 1.1.1.1
   NAD + 3,4-Dihydroxyphenylethyleneglycol <-> H+ + NADH + 3,4-Dihydroxymandelaldehyde  (cytosol)
   Genes: MAGs_co_9042_fna4_63018_61900

11. 3-Methylbutanol:NAD(P) oxidoreductase (rxn03955_c0), EC 1.1.1.1
   NAD + Isoamyl alcohol <-> H+ + NADH + 3-Methylbutanal  (cytosol)
   Genes: MAGs_co_9042_fna4_63018_61900

12. 1-hydroxymethylnaphthalene:NAD+ oxidoreductase (rxn04726_c0), EC 1.1.1.1
   NAD + 1-Naphthalenemethanol <-> H+ + NADH + 1-Naphthaldehyde  (cytosol)
   Genes: MAGs_co_9042_fna4_63018_61900

13. (2-naphthyl)methanol:NAD+ oxidoreductase (rxn04736_c0), EC 1.1.1.1
   NAD + (2-Naphthyl)methanol <-> H+ + NADH + 2-Naphthaldehyde  (cytosol)
   Genes: MAGs_co_9042_fna4_63018_61900

14. Trichloroethanol:NAD+ oxidoreductase (rxn04908_c0), EC 1.1.1.1
   H+ + NADH + Chloral hydrate -> H2O + NAD + Trichloroethanol  (cytosol)
   Genes: MAGs_co_9042_fna4_63018_61900

15. alcophosphamide:NAD+ oxidoreductase (rxn11809_c0), EC 1.1.1.1
   H+ + NADH + Aldophosphamide <-> NAD + Alcophosphamide  (cytosol)
   Genes: MAGs_co_9042_fna4_63018_61900

16. 2-phenyl-1,3-propanediol monocarbamate:NAD+ oxidoreductase (rxn11834_c0), EC 1.1.1.1
   NAD + 2-Phenyl-1,3-propanediol monocarbamate <-> H+ + NADH + 3-Carbamoyl-2-phenylpropionaldehyde  (cytosol)
   Genes: MAGs_co_9042_fna4_63018_61900

17. 4-hydroxy-5-phenyltetrahydro-1,3-oxazin-2-one:NAD+ oxidoreductase (rxn11838_c0), EC 1.1.1.1
   NAD + 4-Hydroxy-5-phenyltetrahydro-1,3-oxazin-2-one <-> H+ + NADH + 5-Phenyl-1,3-oxazinane-2,4-dione  (cytosol)
   Genes: MAGs_co_9042_fna4_63018_61900

18. trans-3-Chloro-2-propene-1-ol:NAD+ oxidoreductase (rxn14054_c0), EC 1.1.1.1
   NAD + trans-3-Chloro-2-propene-1-ol <-> H+ + NADH + 3-Chloroallyl aldehyde  (cytosol)
   Genes: MAGs_co_9042_fna4_63018_61900

19. cis-3-Chloro-2-propene-1-ol:NAD+ oxidoreductase (rxn14089_c0), EC 1.1.1.1
   NAD + cis-3-Chloro-2-propene-1-ol <-> H+ + NADH + cis-3-Chloroallyl aldehyde  (cytosol)
   Genes: MAGs_co_9042_fna4_63018_61900

Genes: MAGs_co_9042_fna1_46033_46977, MAGs_co_9042_fna1_49776_50954, MAGs_co_9042_fna4_63018_61900, MAGs_co_9042_fna4_63051_61906